One subsystem of Lactobacillus satsumensis DSM 16230 = JCM 12392 (Tjmoutinho/Lactobacillus), a genome-scale metabolic model of Liquorilactobacillus satsumensis DSM 16230 = JCM 12392: 8 reactions and 6 genes.
The model file names no subsystems; reactions are grouped by the subsystem or pathway that their identifiers have in BiGG, VMH, KEGG or MetaCyc, so a group may be only a fragment of its pathway.

reaction | equation | compartment | EC | gene rule | PMID
(S)-malate hydro-lyase (fumarate-forming) | L-Malate <-> H2O + Fumarate | cytosol | 4.2.1.2 | 1423801_._4_._peg_._1202 | -
Isocitrate:NADP+ oxidoreductase (decarboxylating) | NADP + Isocitrate <-> NADPH + H+ + Oxalosuccinate | cytosol | 1.1.1.42 | 1423801_._4_._peg_._2201 | -
oxalosuccinate carboxy-lyase (2-oxoglutarate-forming) | H+ + Oxalosuccinate -> CO2 + 2-Oxoglutarate | cytosol | 1.1.1.42, 4.1.1.- | 1423801_._4_._peg_._2201 | -
2-Oxoglutarate:Thiamin diphosphate 2-oxidoreductase(decarboxylating | 2-Oxoglutarate + TPP + H+ -> CO2 + 3-Carboxy-1-hydroxypropyl-ThPP | cytosol | 1.2.4.2 | 1423801_._4_._peg_._1171 | -
3-Carboxy-1-hydroxypropyl-ThPP:lipoamde | Lipoamide + 3-Carboxy-1-hydroxypropyl-ThPP <-> TPP + S-Succinyldihydrolipoamide | cytosol | 1.2.4.2 | 1423801_._4_._peg_._1171 | -
isocitrate hydro-lyase (cis-aconitate-forming) | Isocitrate <-> H2O + cis-Aconitate | cytosol | 4.2.1.3 | 1423801_._4_._peg_._2199 | -
citrate hydro-lyase (cis-aconitate-forming) | Citrate <-> H2O + cis-Aconitate | cytosol | 4.2.1.3, 4.2.1.4 | 1423801_._4_._peg_._2199 | -
acetyl-CoA:oxaloacetate C-acetyltransferase (thioester-hydrolysing) | H2O + Acetyl-CoA + Oxaloacetate -> CoA + H+ + Citrate | cytosol | 2.3.3.1, 2.3.3.16, 2.3.3.3 | 1423801_._4_._peg_._2200 or 1423801_._4_._peg_._2154 | -

Genes: 1423801_._4_._peg_._2201, 1423801_._4_._peg_._1171, 1423801_._4_._peg_._1202, 1423801_._4_._peg_._2199, 1423801_._4_._peg_._2200, 1423801_._4_._peg_._2154

Subsystem: Citrate cycle (TCA cycle)